One subsystem of GCA_030284685.1 (dienerlab/2026_strain_course), a genome-scale metabolic model of an organism or community that the file does not name: 3 reactions and 3 genes.

reaction | equation | compartment | EC | gene rule | PMID
D-erythrose 4-phosphate:NAD+ oxidoreductase | H2O + NAD + D-Erythrose4-phosphate <=> 2 H+ + NADH + 4-Phosphoerythronate | cytosol | 1.2.1.72 | JASUZV010000004_1_158 or JASUZV010000010_1_16 | -
3-Phosphoserine:2-oxoglutarate aminotransferase | 2-Oxoglutarate + phosphoserine <=> L-Glutamate + 3-Phosphonooxypyruvate | cytosol | 2.6.1.52 | JASUZV010000002_1_82 | -
O-Phospho-4-hydroxy-L-threonine:2-oxoglutarate aminotransferase | 2-Oxoglutarate + 4-(Phosphonooxy)-threonine <=> L-Glutamate + 2-Oxo-3-hydroxy-4-phosphobutanoate | cytosol | 2.6.1.52 | JASUZV010000002_1_82 | -

Genes: JASUZV010000004_1_158, JASUZV010000010_1_16, JASUZV010000002_1_82

Subsystem: pyridoxal 5'-phosphate biosynthesis I